Pathway: Microbial metabolism in diverse environments - Thermotoga maritima MSB8
KEGG pathway tma01120
Organism: Thermotoga maritima MSB8 (Prokaryotes > Bacteria > Thermotogota > Thermotoga)
Derived from the reference map by orthology, which does not show that the pathway is active here.
Class: Pathway map

[Pentose phosphate pathway (Pentose phosphate cycle) (module M00004, complete in this genome)]
1) beta-D-Glucose 6-phosphate <=> D-Glucono-1,5-lactone 6-phosphate. beta-D-Glucose 6-phosphate + NADP+ <=> D-Glucono-1,5-lactone 6-phosphate + NADPH + H+ (R02736, EC 1.1.1.363, 1.1.1.49). Catalysed by glucose-6-phosphate 1-dehydrogenase: TM1155. Alternatively: beta-D-Glucose 6-phosphate + NAD+ <=> D-Glucono-1,5-lactone 6-phosphate + NADH + H+ (R10907, EC 1.1.1.363). Catalysed by glucose-6-phosphate 1-dehydrogenase: TM1155.
2) D-Glucono-1,5-lactone 6-phosphate <=> 6-Phospho-D-gluconate. D-Glucono-1,5-lactone 6-phosphate + H2O <=> 6-Phospho-D-gluconate (R02035, EC 3.1.1.31). Catalysed by 6-phosphogluconolactonase: TM1154.
3) 6-Phospho-D-gluconate <=> D-Ribulose 5-phosphate. 6-Phospho-D-gluconate + NADP+ <=> D-Ribulose 5-phosphate + CO2 + NADPH + H+ (R01528, EC 1.1.1.44). Catalysed by 6-phosphogluconate dehydrogenase: TM0438. Alternatively: 6-Phospho-D-gluconate + NAD+ <=> D-Ribulose 5-phosphate + CO2 + NADH + H+ (R10221, EC 1.1.1.343). Catalysed by 6-phosphogluconate dehydrogenase: TM0438.
4) D-Ribulose 5-phosphate <=> D-Xylulose 5-phosphate (R01529, EC 5.1.3.1). Catalysed by ribulose-phosphate 3-epimerase: TM1718.
5) From the product of step 3: D-Ribulose 5-phosphate <=> D-Ribose 5-phosphate. D-Ribose 5-phosphate <=> D-Ribulose 5-phosphate (R01056, EC 5.3.1.6). Catalysed by ribose 5-phosphate isomerase B: TM1080.
6) D-Ribose 5-phosphate + D-Xylulose 5-phosphate <=> Sedoheptulose 7-phosphate + D-Glyceraldehyde 3-phosphate. Sedoheptulose 7-phosphate + D-Glyceraldehyde 3-phosphate <=> D-Ribose 5-phosphate + D-Xylulose 5-phosphate (R01641, EC 2.2.1.1). Catalysed by transketolase: TM0953, TM0954, TM1762.
7) Sedoheptulose 7-phosphate + D-Glyceraldehyde 3-phosphate <=> D-Erythrose 4-phosphate + D-Fructose 6-phosphate (R08575, EC 2.2.1.2). Catalysed by transaldolase: TM0295.
8) D-Erythrose 4-phosphate + D-Xylulose 5-phosphate <=> D-Fructose 6-phosphate + D-Glyceraldehyde 3-phosphate. D-Fructose 6-phosphate + D-Glyceraldehyde 3-phosphate <=> D-Erythrose 4-phosphate + D-Xylulose 5-phosphate (R01067, EC 2.2.1.1). Catalysed by transketolase: TM0953, TM0954, TM1762.
9) D-Fructose 6-phosphate <=> alpha-D-Glucose 6-phosphate. alpha-D-Glucose 6-phosphate <=> D-Fructose 6-phosphate (R13199, EC 5.3.1.9). Catalysed by glucose-6-phosphate isomerase: TM1385.
10) alpha-D-Glucose 6-phosphate <=> beta-D-Glucose 6-phosphate (R02739, EC 5.3.1.9). Catalysed by glucose-6-phosphate isomerase: TM1385.

[Phosphate acetyltransferase-acetate kinase pathway, acetyl-CoA => acetate (module M00579, complete in this genome)]
1) Acetyl-CoA <=> Acetyl phosphate. Acetyl-CoA + Orthophosphate <=> CoA + Acetyl phosphate (R00230, EC 2.3.1.8). Catalysed by phosphate acetyltransferase: TM1130; putative phosphotransacetylase: TM0375.
2) Acetyl phosphate <=> Acetate. ATP + Acetate <=> ADP + Acetyl phosphate (R00315, EC 2.7.2.1). Catalysed by acetate kinase: TM0274.

[Reductive pentose phosphate cycle (Calvin cycle) (module M00165, partly present)]
1) CO2 + D-Ribulose 1,5-bisphosphate <=> 3-Phospho-D-glycerate. Reaction R00024. No gene is listed for this step.
2) 3-Phospho-D-glycerate <=> 3-Phospho-D-glyceroyl phosphate. ATP + 3-Phospho-D-glycerate <=> ADP + 3-Phospho-D-glyceroyl phosphate (R01512, EC 2.7.2.3). Catalysed by phosphoglycerate kinase: TM0689.
3) 3-Phospho-D-glyceroyl phosphate <=> D-Glyceraldehyde 3-phosphate. D-Glyceraldehyde 3-phosphate + Orthophosphate + NAD+ <=> 3-Phospho-D-glyceroyl phosphate + NADH + H+ (R01061, EC 1.2.1.12). Catalysed by glyceraldehyde 3-phosphate dehydrogenase (phosphorylating): TM0688.
4) D-Glyceraldehyde 3-phosphate <=> Glycerone phosphate (R01015, EC 5.3.1.1). Catalysed by triosephosphate isomerase (TIM): TM0689.
5) D-Glyceraldehyde 3-phosphate + Glycerone phosphate <=> D-Fructose 1,6-bisphosphate. D-Fructose 1,6-bisphosphate <=> Glycerone phosphate + D-Glyceraldehyde 3-phosphate (R01068, EC 4.1.2.13). Catalysed by fructose-bisphosphate aldolase, class II: TM0273.
6) D-Fructose 1,6-bisphosphate <=> D-Fructose 6-phosphate. Reaction R00762. No gene is listed for this step.
7) D-Fructose 6-phosphate + D-Glyceraldehyde 3-phosphate <=> D-Erythrose 4-phosphate + D-Xylulose 5-phosphate. Reaction R01067 (TM0953, TM0954, TM1762), as in step 8 of module M00004.
8) D-Erythrose 4-phosphate + Glycerone phosphate <=> Sedoheptulose 1,7-bisphosphate. Sedoheptulose 1,7-bisphosphate <=> Glycerone phosphate + D-Erythrose 4-phosphate (R01829, EC 4.1.2.13). Catalysed by fructose-bisphosphate aldolase, class II: TM0273.
9) From the product of step 7: D-Erythrose 4-phosphate + D-Fructose 6-phosphate <=> Sedoheptulose 7-phosphate + D-Glyceraldehyde 3-phosphate. Reaction R08575 (TM0295), as in step 7 of module M00004.
10) From the product of step 8: Sedoheptulose 1,7-bisphosphate <=> Sedoheptulose 7-phosphate. Reaction R01845. No gene is listed for this step.
11) Sedoheptulose 7-phosphate + D-Glyceraldehyde 3-phosphate <=> D-Ribose 5-phosphate + D-Xylulose 5-phosphate. Reaction R01641 (TM0953, TM0954, TM1762), as in step 6 of module M00004.
12) D-Ribose 5-phosphate <=> D-Ribulose 5-phosphate. Reaction R01056 (TM1080), as in step 5 of module M00004.
13) From the product of step 11: D-Xylulose 5-phosphate <=> D-Ribulose 5-phosphate. Reaction R01529 (TM1718), as in step 4 of module M00004.
14) D-Ribulose 5-phosphate <=> D-Ribulose 1,5-bisphosphate. Reaction R01523. No gene is listed for this step.

[Semi-phosphorylative Entner-Doudoroff pathway, gluconate => glycerate-3P (module M00308, partly present)]
1) D-Gluconic acid <=> 2-Dehydro-3-deoxy-D-gluconate. Reaction R01538. No gene is listed for this step.
2) 2-Dehydro-3-deoxy-D-gluconate <=> 2-Dehydro-3-deoxy-6-phospho-D-gluconate. ATP + 2-Dehydro-3-deoxy-D-gluconate <=> ADP + 2-Dehydro-3-deoxy-6-phospho-D-gluconate (R01541, EC 2.7.1.45). Catalysed by 2-dehydro-3-deoxygluconokinase: TM0067.
3) 2-Dehydro-3-deoxy-6-phospho-D-gluconate <=> D-Glyceraldehyde 3-phosphate + Pyruvate (R05605, EC 4.1.2.14). Catalysed by 2-dehydro-3-deoxyphosphogluconate aldolase / (4S)-4-hydroxy-2-oxoglutarate aldolase: TM0066.
4) D-Glyceraldehyde 3-phosphate <=> 3-Phospho-D-glyceroyl phosphate. Reaction R01061 (TM0688), as in step 3 of module M00165.
5) 3-Phospho-D-glyceroyl phosphate <=> 3-Phospho-D-glycerate. Reaction R01512 (TM0689), as in step 2 of module M00165.

[Further reactions]
  Fumarate <=> (S)-Malate. (S)-Malate <=> Fumarate + H2O (R01082, EC 4.2.1.2). Catalysed by fumarate hydratase subunit alpha: TM0540; fumarate hydratase subunit beta: TM0541.
  Acetyl-CoA <=> Pyruvate. 2 Reduced ferredoxin + Acetyl-CoA + CO2 + 2 H+ <=> 2 Oxidized ferredoxin + Pyruvate + CoA (R01196, EC 1.2.7.1, 1.2.7.11). Catalysed by pyruvate ferredoxin oxidoreductase alpha subunit: TM0017; pyruvate ferredoxin oxidoreductase beta subunit: TM0018; pyruvate ferredoxin oxidoreductase delta subunit: TM0016; pyruvate ferredoxin oxidoreductase gamma subunit: TM0015; 2-oxoglutarate/2-oxoacid ferredoxin oxidoreductase subunit alpha: TM0878, TM1164, TM1759; 2-oxoglutarate/2-oxoacid ferredoxin oxidoreductase subunit beta: TM0405, TM1165.
  Pyruvate <=> Phosphoenolpyruvate. ATP + Pyruvate + Orthophosphate <=> AMP + Phosphoenolpyruvate + Diphosphate (R00206, EC 2.7.9.1). Catalysed by pyruvate, orthophosphate dikinase: TM0272.
  Succinyl-CoA <=> 2-Oxoglutarate. 2 Reduced ferredoxin + Succinyl-CoA + CO2 + 2 H+ <=> 2 Oxidized ferredoxin + 2-Oxoglutarate + CoA (R01197, EC 1.2.7.11, 1.2.7.3). Catalysed by 2-oxoglutarate/2-oxoacid ferredoxin oxidoreductase subunit alpha: TM0878, TM1164, TM1759; 2-oxoglutarate/2-oxoacid ferredoxin oxidoreductase subunit beta: TM0405, TM1165; 2-oxoglutarate ferredoxin oxidoreductase subunit delta: TM0879, TM1758; 2-oxoglutarate ferredoxin oxidoreductase subunit gamma: TM0406.
  2-Oxoglutarate <=> Isocitrate. Isocitrate + NADP+ <=> 2-Oxoglutarate + CO2 + NADPH + H+ (R00267, EC 1.1.1.42). Catalysed by isocitrate dehydrogenase: TM1148.
  Oxaloacetate + Acetyl-CoA <=> Citrate. Citrate + CoA <=> Acetyl-CoA + H2O + Oxaloacetate (R00351, EC 2.3.3.1, 2.3.3.5). Catalysed by citrate synthase: TM0290.
  Isocitrate <=> Oxalosuccinate. Isocitrate + NADP+ <=> Oxalosuccinate + NADPH + H+ (R01899, EC 1.1.1.42). Catalysed by isocitrate dehydrogenase: TM1148.
  Oxalosuccinate <=> 2-Oxoglutarate. Oxalosuccinate <=> 2-Oxoglutarate + CO2 (R00268, EC 1.1.1.42). Catalysed by isocitrate dehydrogenase: TM1148.
  2-Oxoglutarate <=> L-Glutamate. L-Glutamate + NADP+ + H2O <=> 2-Oxoglutarate + Ammonia + NADPH + H+ (R00248, EC 1.4.1.13, 1.4.1.3). Catalysed by glutamate dehydrogenase (NAD(P)+): TM1015; glutamate synthase (NADPH) small chain: TM1217, TM1640.
  Glycine <=> L-Serine. 5,10-Methylenetetrahydrofolate + Glycine + H2O <=> Tetrahydrofolate + L-Serine (R00945, EC 2.1.2.1). Catalysed by glycine hydroxymethyltransferase: TM0720.
  D-Glycerate <=> 2-Phospho-D-glycerate. D-Glycerate + ATP <=> 2-Phospho-D-glycerate + ADP (R08572, EC 2.7.1.165). Catalysed by glycerate 2-kinase: TM1585.
  2-Phospho-D-glycerate <=> Phosphoenolpyruvate. 2-Phospho-D-glycerate <=> Phosphoenolpyruvate + H2O (R00658, EC 4.2.1.11). Catalysed by enolase 1/2/3: TM0877.
  CO2 <=> CO. CO + H2O + 2 Oxidized ferredoxin <=> CO2 + 2 Reduced ferredoxin + 2 H+ (R07157, EC 1.2.7.4). Catalysed by anaerobic carbon-monoxide dehydrogenase iron sulfur subunit: TM0396.
  Formate + Tetrahydrofolate <=> 10-Formyltetrahydrofolate. Tetrahydrofolate + Formate + ATP <=> ADP + Orthophosphate + 10-Formyltetrahydrofolate (R00943, EC 6.3.4.3). Catalysed by formate--tetrahydrofolate ligase: TM1766.
  10-Formyltetrahydrofolate <=> 5,10-Methenyltetrahydrofolate. 5,10-Methenyltetrahydrofolate + H2O <=> 10-Formyltetrahydrofolate + H+ (R01655, EC 3.5.4.9). Catalysed by methylenetetrahydrofolate dehydrogenase (NADP+) / methenyltetrahydrofolate cyclohydrolase: TM1767.
  5,10-Methenyltetrahydrofolate <=> 5,10-Methylenetetrahydrofolate. 5,10-Methylenetetrahydrofolate + NADP+ <=> 5,10-Methenyltetrahydrofolate + NADPH (R01220, EC 1.5.1.5). Catalysed by methylenetetrahydrofolate dehydrogenase (NADP+) / methenyltetrahydrofolate cyclohydrolase: TM1767.
  (2R)-O-Phospho-3-sulfolactate <=> (2R)-3-Sulfolactate. (2R)-O-Phospho-3-sulfolactate + H2O <=> (2R)-3-Sulfolactate + Orthophosphate (R05789, EC 3.1.3.71). Catalysed by 2-phosphosulfolactate phosphatase: TM0797.
  L-Aspartate <=> 4-Phospho-L-aspartate. ATP + L-Aspartate <=> ADP + 4-Phospho-L-aspartate (R00480, EC 2.7.2.4). Catalysed by aspartate kinase: TM1518; bifunctional aspartokinase / homoserine dehydrogenase 1: TM0547.
  4-Phospho-L-aspartate <=> L-Aspartate 4-semialdehyde. L-Aspartate 4-semialdehyde + Orthophosphate + NADP+ <=> 4-Phospho-L-aspartate + NADPH + H+ (R02291, EC 1.2.1.11). Catalysed by aspartate-semialdehyde dehydrogenase: TM1523.
  L-Ribulose 5-phosphate <=> D-Xylulose 5-phosphate (R05850, EC 5.1.3.4). Catalysed by L-ribulose-5-phosphate 4-epimerase: TM0283.
  D-Galacturonate <=> D-Tagaturonate (R01983, EC 5.3.1.12). Catalysed by glucuronate isomerase: TM0064.
  D-Fructose 6-phosphate <=> D-Fructose 1,6-bisphosphate. ATP + D-Fructose 6-phosphate <=> ADP + D-Fructose 1,6-bisphosphate (R00756, EC 2.7.1.11). Catalysed by 6-phosphofructokinase 1: TM0209; ATP-dependent phosphofructokinase / diphosphate-dependent phosphofructokinase: TM0289.
  Pyruvate <=> Phosphoenolpyruvate. ATP + Pyruvate <=> ADP + Phosphoenolpyruvate (R00200, EC 2.7.1.40). Catalysed by pyruvate kinase: TM0208.
  Pyruvate <=> Acetyl-CoA. Pyruvate + CoA + NAD+ <=> Acetyl-CoA + CO2 + NADH + H+ (R00209, EC 1.2.1.104). Catalysed by dihydrolipoyl dehydrogenase: TM0381.
  L-Glutamate <=> L-Glutamine. 2 L-Glutamate + NADP+ <=> L-Glutamine + 2-Oxoglutarate + NADPH + H+ (R00114, EC 1.4.1.13). Catalysed by glutamate synthase (NADPH) small chain: TM1217, TM1640.
  L-Glutamate <=> 2-Oxoglutarate. L-Glutamate + NAD+ + H2O <=> 2-Oxoglutarate + Ammonia + NADH + H+ (R00243, EC 1.4.1.3). Catalysed by glutamate dehydrogenase (NAD(P)+): TM1015.
  2-Oxoglutarate <=> Succinyl-CoA. 2-Oxoglutarate + CoA + NAD+ <=> Succinyl-CoA + CO2 + NADH + H+ (R08549, EC 1.2.1.105). Catalysed by dihydrolipoyl dehydrogenase: TM0381.
  L-Glutamate <=> L-Glutamyl-tRNA(Glu). tRNA(Glu) + L-Glutamate + ATP <=> L-Glutamyl-tRNA(Glu) + Diphosphate + AMP (R05578, EC 6.1.1.17). Catalysed by glutamyl-tRNA synthetase: TM1875.
  3-Phospho-D-glycerate <=> 3-Phosphonooxypyruvate. 3-Phospho-D-glycerate + NAD+ <=> 3-Phosphonooxypyruvate + NADH + H+ (R01513, EC 1.1.1.95). Catalysed by D-3-phosphoglycerate dehydrogenase / 2-oxoglutarate reductase: TM0327.
  Glycerone phosphate <=> Methylglyoxal. Glycerone phosphate <=> Methylglyoxal + Orthophosphate (R01016, EC 4.2.3.3). Catalysed by methylglyoxal synthase: TM1185.
  D-Fructose 6-phosphate <=> D-Fructose 1,6-bisphosphate. Diphosphate + D-Fructose 6-phosphate <=> Orthophosphate + D-Fructose 1,6-bisphosphate (R00764, EC 2.7.1.90). Catalysed by ATP-dependent phosphofructokinase / diphosphate-dependent phosphofructokinase: TM0289.
  D-Ribose 5-phosphate <=> 5-Phospho-alpha-D-ribose 1-diphosphate. ATP + D-Ribose 5-phosphate <=> AMP + 5-Phospho-alpha-D-ribose 1-diphosphate (R01049, EC 2.7.6.1). Catalysed by ribose-phosphate pyrophosphokinase: TM1628.
  Glutaconyl-1-CoA <=> Crotonoyl-CoA. Glutaconyl-1-CoA <=> Crotonoyl-CoA + CO2 (R03028, EC 1.3.8.6, 7.2.4.5). Catalysed by carboxybiotin decarboxylase: TM0880; glutaconyl-CoA/methylmalonyl-CoA decarboxylase subunit gamma: TM0717.
  L-Serine <=> O-Acetyl-L-serine. L-Serine + Acetyl-CoA <=> O-Acetyl-L-serine + CoA (R00586, EC 2.3.1.30). Catalysed by serine O-acetyltransferase: TM0666.
  Hydrogen sulfide + O-Acetyl-L-serine <=> Acetate + L-Cysteine. O-Acetyl-L-serine + Hydrogen sulfide <=> L-Cysteine + Acetate (R00897, EC 2.5.1.47). Catalysed by cysteine synthase: TM0665.
  L-Serine <=> 5,10-Methylenetetrahydromethanopterin. L-Serine + 5,6,7,8-Tetrahydromethanopterin <=> 5,10-Methylenetetrahydromethanopterin + Glycine + H2O (R09099, EC 2.1.2.1). Catalysed by glycine hydroxymethyltransferase: TM0720.
  2-Phospho-D-glycerate <=> 3-Phospho-D-glycerate (R01518, EC 5.4.2.12). Catalysed by 2,3-bisphosphoglycerate-independent phosphoglycerate mutase: TM1774.
  alpha-D-Glucose 6-phosphate <=> beta-D-Fructose 6-phosphate (R02740, EC 5.3.1.9). Catalysed by glucose-6-phosphate isomerase: TM1385.
  D-Gluconic acid <=> 6-Phospho-D-gluconate. ATP + D-Gluconic acid <=> ADP + 6-Phospho-D-gluconate (R01737, EC 2.7.1.12). Catalysed by gluconokinase: TM0443.
  L-Aspartate 4-semialdehyde <=> (2S,4S)-4-Hydroxy-2,3,4,5-tetrahydrodipicolinate. L-Aspartate 4-semialdehyde + Pyruvate <=> (2S,4S)-4-Hydroxy-2,3,4,5-tetrahydrodipicolinate + H2O (R10147, EC 4.3.3.7). Catalysed by 4-hydroxy-tetrahydrodipicolinate synthase: TM1521.
  D-Tagaturonate <=> D-Fructuronate (R11624, EC 5.1.2.7). Catalysed by tagaturonate epimerase: TM0440.
  Ammonia <=> L-Glutamine. ATP + L-Glutamate + Ammonia <=> ADP + Orthophosphate + L-Glutamine (R00253, EC 6.3.1.2). Catalysed by glutamine synthetase: TM0943.
  Acrylic acid <=> Acrylamide. Acrylic acid + Ammonia <=> Acrylamide + H2O (R05551, EC 3.5.1.4). Catalysed by amidase: TM0119.
  3'-Phosphoadenylyl sulfate <=> Adenylyl sulfate. 3'-Phosphoadenylyl sulfate + H2O <=> Adenylyl sulfate + Orthophosphate (R00508, EC 3.1.3.7). Catalysed by bifunctional oligoribonuclease and PAP phosphatase NrnA: TM1595.
  O-Phospho-L-serine <=> L-Serine. O-Phospho-L-serine + H2O <=> L-Serine + Orthophosphate (R00582, EC 3.1.3.3). Catalysed by phosphoserine phosphatase: TM1374.
  Ethanol <=> Acetaldehyde. Ethanol + NAD+ <=> Acetaldehyde + NADH + H+ (R00754, EC 1.1.1.1). Catalysed by alcohol dehydrogenase: TM0111, TM0920.
  D-Fructose 1-phosphate <=> Glycerone phosphate. D-Fructose 1-phosphate <=> Glycerone phosphate + D-Glyceraldehyde (R02568, EC 4.1.2.13). Catalysed by fructose-bisphosphate aldolase, class II: TM0273.
  alpha-D-Glucose <=> beta-D-Glucose (R01602, EC 5.1.3.3). Catalysed by aldose 1-epimerase: TM0282.
  beta-D-Glucose <=> beta-D-Glucose 6-phosphate. ATP + beta-D-Glucose <=> ADP + beta-D-Glucose 6-phosphate (R01600, EC 2.7.1.2). Catalysed by glucokinase: TM1469.
  alpha-D-Glucose <=> alpha-D-Glucose 6-phosphate. ATP + alpha-D-Glucose <=> ADP + alpha-D-Glucose 6-phosphate (R01786, EC 2.7.1.2). Catalysed by glucokinase: TM1469.
  myo-Inositol <=> 2,4,6/3,5-Pentahydroxycyclohexanone. myo-Inositol + NAD+ <=> 2,4,6/3,5-Pentahydroxycyclohexanone + NADH + H+ (R01183, EC 1.1.1.18). Catalysed by myo-inositol 2-dehydrogenase / D-chiro-inositol 1-dehydrogenase: TM0414.
  Benzoyl phosphate <=> Benzoate. Benzoyl phosphate + H2O <=> Benzoate + Orthophosphate (R01421, EC 3.6.1.7). Catalysed by acylphosphatase: TM1564.
  D-Glucuronate <=> D-Fructuronate (R01482, EC 5.3.1.12). Catalysed by glucuronate isomerase: TM0064.
  L-Homoserine <=> O-Phospho-L-homoserine. ATP + L-Homoserine <=> ADP + O-Phospho-L-homoserine (R01771, EC 2.7.1.39). Catalysed by homoserine kinase: TM0545.
  O-Phospho-L-homoserine <=> L-Threonine. O-Phospho-L-homoserine + H2O <=> L-Threonine + Orthophosphate (R01466, EC 4.2.3.1). Catalysed by threonine synthase: TM0546.
  L-Threonine <=> Glycine. L-Threonine <=> Glycine + Acetaldehyde (R00751, EC 4.1.2.48). Catalysed by threonine aldolase: TM1744.
  L-Homoserine <=> L-Aspartate 4-semialdehyde. L-Homoserine + NAD+ <=> L-Aspartate 4-semialdehyde + NADH + H+ (R01773, EC 1.1.1.3). Catalysed by bifunctional aspartokinase / homoserine dehydrogenase 1: TM0547.
  L-Homoserine <=> L-Aspartate 4-semialdehyde. L-Homoserine + NADP+ <=> L-Aspartate 4-semialdehyde + NADPH + H+ (R01775, EC 1.1.1.3). Catalysed by bifunctional aspartokinase / homoserine dehydrogenase 1: TM0547.
  L-Homoserine <=> O-Succinyl-L-homoserine. Succinyl-CoA + L-Homoserine <=> CoA + O-Succinyl-L-homoserine (R01777, EC 2.3.1.46). Catalysed by homoserine O-succinyltransferase/O-acetyltransferase: TM0881.
  Pectate <=> 4-(4-Deoxy-alpha-D-gluc-4-enuronosyl)-D-galacturonate. Pectate <=> 4-(4-Deoxy-alpha-D-gluc-4-enuronosyl)-D-galacturonate + Pectate (R02361, EC 4.2.2.2). Catalysed by pectate lyase: TM0433.
  L-Rhamnose <=> L-Rhamnulose (R02437, EC 5.3.1.14). Catalysed by L-rhamnose isomerase / sugar isomerase: TM1071.
  L-Rhamnulose <=> L-Rhamnulose 1-phosphate. ATP + L-Rhamnulose <=> ADP + L-Rhamnulose 1-phosphate (R03014, EC 2.7.1.5). Catalysed by rhamnulokinase: TM1073.
  L-Rhamnulose 1-phosphate <=> (S)-Lactaldehyde + Glycerone phosphate. L-Rhamnulose 1-phosphate <=> Glycerone phosphate + (S)-Lactaldehyde (R02263, EC 4.1.2.19). Catalysed by rhamnulose-1-phosphate aldolase: TM1072.
  (S)-Lactate <=> Pyruvate. (S)-Lactate + NAD+ <=> Pyruvate + NADH + H+ (R00703, EC 1.1.1.27). Catalysed by L-lactate dehydrogenase: TM1867.
  D-Mannonate <=> D-Fructuronate. D-Mannonate + NAD+ <=> D-Fructuronate + NADH + H+ (R02454, EC 1.1.1.57). Catalysed by fructuronate reductase: TM0068.
  N-Succinyl-LL-2,6-diaminoheptanedioate <=> LL-2,6-Diaminoheptanedioate. N-Succinyl-LL-2,6-diaminoheptanedioate + H2O <=> Succinate + LL-2,6-Diaminoheptanedioate (R02734, EC 3.5.1.18). Catalysed by succinyl-diaminopimelate desuccinylase: TM1666.
  LL-2,6-Diaminoheptanedioate <=> meso-2,6-Diaminoheptanedioate (R02735, EC 5.1.1.7). Catalysed by diaminopimelate epimerase: TM1522.
  meso-2,6-Diaminoheptanedioate <=> L-Lysine. meso-2,6-Diaminoheptanedioate <=> L-Lysine + CO2 (R00451, EC 4.1.1.20). Catalysed by diaminopimelate decarboxylase: TM1517.
  L-Fucose <=> L-Fuculose (R03163, EC 5.3.1.25, 5.3.1.3). Catalysed by L-fucose/D-arabinose isomerase: TM0307.
  D-Allose 6-phosphate <=> D-Allulose 6-phosphate (R09030, EC 5.3.1.6). Catalysed by ribose 5-phosphate isomerase B: TM1080.
  2,3,4,5-Tetrahydrodipicolinate <=> (2S,4S)-4-Hydroxy-2,3,4,5-tetrahydrodipicolinate. 2,3,4,5-Tetrahydrodipicolinate + NAD+ + H2O <=> (2S,4S)-4-Hydroxy-2,3,4,5-tetrahydrodipicolinate + NADH + H+ (R04198, EC 1.17.1.8). Catalysed by 4-hydroxy-tetrahydrodipicolinate reductase: TM1520.
  2,3,4,5-Tetrahydrodipicolinate <=> (2S,4S)-4-Hydroxy-2,3,4,5-tetrahydrodipicolinate. 2,3,4,5-Tetrahydrodipicolinate + NADP+ + H2O <=> (2S,4S)-4-Hydroxy-2,3,4,5-tetrahydrodipicolinate + NADPH + H+ (R04199, EC 1.17.1.8). Catalysed by 4-hydroxy-tetrahydrodipicolinate reductase: TM1520.
  N-Succinyl-LL-2,6-diaminoheptanedioate <=> N-Succinyl-2-L-amino-6-oxoheptanedioate. N-Succinyl-LL-2,6-diaminoheptanedioate + 2-Oxoglutarate <=> N-Succinyl-2-L-amino-6-oxoheptanedioate + L-Glutamate (R04475, EC 2.6.1.17). Catalysed by acetylornithine/N-succinyldiaminopimelate aminotransferase: TM1785.
  trans-3-Chloro-2-propene-1-ol <=> trans-3-Chloroallyl aldehyde. trans-3-Chloro-2-propene-1-ol + NAD+ <=> trans-3-Chloroallyl aldehyde + NADH + H+ (R05233, EC 1.1.1.1). Catalysed by alcohol dehydrogenase: TM0111, TM0920.
  cis-3-Chloro-2-propene-1-ol <=> cis-3-Chloroallyl aldehyde. cis-3-Chloro-2-propene-1-ol + NAD+ <=> cis-3-Chloroallyl aldehyde + NADH + H+ (R05234, EC 1.1.1.1). Catalysed by alcohol dehydrogenase: TM0111, TM0920.
  D-Mannonate <=> 2-Dehydro-3-deoxy-D-gluconate. D-Mannonate <=> 2-Dehydro-3-deoxy-D-gluconate + H2O (R05606, EC 4.2.1.8). Catalysed by mannonate dehydratase: TM0069.
  1-Hydroxymethylnaphthalene <=> 1-Naphthaldehyde. 1-Hydroxymethylnaphthalene + NAD+ <=> 1-Naphthaldehyde + NADH + H+ (R06917, EC 1.1.1.1). Catalysed by alcohol dehydrogenase: TM0111, TM0920.
  (2-Naphthyl)methanol <=> 2-Naphthaldehyde. (2-Naphthyl)methanol + NAD+ <=> 2-Naphthaldehyde + NADH + H+ (R06927, EC 1.1.1.1). Catalysed by alcohol dehydrogenase: TM0111, TM0920.
  2-Phenylacetamide <=> Phenylacetic acid. 2-Phenylacetamide + H2O <=> Phenylacetic acid + Ammonia (R02540, EC 3.5.1.4). Catalysed by amidase: TM0119.
  Benzamide <=> Benzoate. Benzamide + H2O <=> Benzoate + Ammonia (R05590, EC 3.5.1.4). Catalysed by amidase: TM0119.
  2,4-Diamino-6-nitrotoluene <=> 2,4-Diamino-6-hydroxylaminotoluene (R08034, EC 1.2.7.1). Catalysed by pyruvate ferredoxin oxidoreductase alpha subunit: TM0017; pyruvate ferredoxin oxidoreductase beta subunit: TM0018; pyruvate ferredoxin oxidoreductase delta subunit: TM0016; pyruvate ferredoxin oxidoreductase gamma subunit: TM0015; anaerobic carbon-monoxide dehydrogenase iron sulfur subunit: TM0396.
  1D-chiro-Inositol <=> 1-Keto-D-chiro-inositol. 1D-chiro-Inositol + NAD+ <=> 1-Keto-D-chiro-inositol + NADH + H+ (R09951, EC 1.1.1.369). Catalysed by myo-inositol 2-dehydrogenase / D-chiro-inositol 1-dehydrogenase: TM0414.

[Modules complete in this genome]
  Pentose phosphate pathway (Pentose phosphate cycle) (M00004)
  Pentose phosphate pathway, oxidative phase, glucose-6P => ribulose-5P (M00006)
  Pentose phosphate pathway, non-oxidative phase, fructose-6P => ribose-5P (M00007)
  Phosphate acetyltransferase-acetate kinase pathway, acetyl-CoA => acetate (M00579)

[Related pathways]
  Glycolysis / Gluconeogenesis; Citrate cycle (TCA cycle); Pentose phosphate pathway; Fructose and mannose metabolism; Ascorbate and aldarate metabolism; Purine metabolism; Glycine, serine and threonine metabolism; Lysine biosynthesis; Tyrosine metabolism; Phenylalanine metabolism; Inositol phosphate metabolism; Pyruvate metabolism; Chloroalkane and chloroalkene degradation; Naphthalene degradation; Aminobenzoate degradation; Glyoxylate and dicarboxylate metabolism; Nitrotoluene degradation; Styrene degradation; Methane metabolism; Carbon fixation by Calvin cycle; Other carbon fixation pathways; Vitamin B6 metabolism; Nicotinate and nicotinamide metabolism; Nitrogen metabolism; Sulfur metabolism
